A KEGG organism pathway
Organism: Anaplasma marginale Gypsy Plains (Prokaryotes > Bacteria > Alphaproteobacteria > Anaplasma)
Genes are placed on KEGG's reference pathway by orthology. The organism may not use every step.

[Reaction sequence 1]
Step 1: D-Fructose 6-phosphate => D-Glucosamine 6-phosphate. L-Glutamine + D-Fructose 6-phosphate <=> L-Glutamate + D-Glucosamine 6-phosphate (R00768, EC 2.6.1.16). Catalysed by glutamine---fructose-6-phosphate transaminase (isomerizing): U128_03975.
Step 2: D-Glucosamine 6-phosphate => alpha-D-Glucosamine 1-phosphate. alpha-D-Glucosamine 1-phosphate <=> D-Glucosamine 6-phosphate (R02060, EC 5.4.2.10). Catalysed by phosphoglucosamine mutase: U128_03725.
Step 3: alpha-D-Glucosamine 1-phosphate => N-Acetyl-alpha-D-glucosamine 1-phosphate. Acetyl-CoA + alpha-D-Glucosamine 1-phosphate <=> CoA + N-Acetyl-alpha-D-glucosamine 1-phosphate (R05332, EC 2.3.1.157). Catalysed by bifunctional UDP-N-acetylglucosamine pyrophosphorylase / glucosamine-1-phosphate N-acetyltransferase: U128_00210.
Step 4: N-Acetyl-alpha-D-glucosamine 1-phosphate => UDP-N-acetyl-alpha-D-glucosamine. UTP + N-Acetyl-alpha-D-glucosamine 1-phosphate <=> Diphosphate + UDP-N-acetyl-alpha-D-glucosamine (R00416, EC 2.7.7.23). Catalysed by bifunctional UDP-N-acetylglucosamine pyrophosphorylase / glucosamine-1-phosphate N-acetyltransferase: U128_00210.

[Further reactions]
* UDP-N-acetyl-alpha-D-glucosamine => UDP-N-acetyl-3-(1-carboxyvinyl)-D-glucosamine. Phosphoenolpyruvate + UDP-N-acetyl-alpha-D-glucosamine <=> UDP-N-acetyl-3-(1-carboxyvinyl)-D-glucosamine + Orthophosphate (R00660, EC 2.5.1.7). Catalysed by UDP-N-acetylglucosamine 1-carboxyvinyltransferase: U128_00520.

This pathway is Biosynthesis of nucleotide sugars - Anaplasma marginale Gypsy Plains.
KEGG pathway amp01250
Class: Pathway map

[Modules complete in this genome]
* UDP-GlcNAc biosynthesis, prokaryotes, Fru-6P => UDP-GlcNAc (M00909)
